Block_7_Print_Model (tkn-tub/bioelectrodynamics): Transport, Golgi Apparatus
Organism: Homo sapiens
16 reactions and 3 genes.
The model file names no subsystems; reactions are grouped by the subsystem or pathway that their identifiers have in BiGG, VMH, KEGG or MetaCyc, so a group may be only a fragment of its pathway.

1. ADP/ATP Transporter, Golgi (ATPtg)
   Adenosine Diphosphate [Golgi] + Adenosine Triphosphate [cytoplasm] => Adenosine Diphosphate [cytoplasm] + Adenosine Triphosphate [Golgi]

2. Transport of F1Alpha (from Golgi to Lysosome) (F1Atg)
   F1Alpha [Golgi] => F1Alpha [lysosome]

3. Transport of Galactosyl Glucosyl Ceramide (GALGLUSIDEtg)
   Galactosyl Glucosyl Ceramide [cytoplasm] => Galactosyl Glucosyl Ceramide [Golgi]

4. Transport of gncore 2, Golgi Apparatus (GNCORE2t)
   GlcNac-Alpha-1,4-Core 2 [Golgi] => GlcNac-Alpha-1,4-Core 2 [cytoplasm]

5. H2O Transport, Golgi Apparatus (H2Otg)
   Water [cytoplasm] => Water [Golgi]

6. HMR 7431 (HMR_7431)
   Protein-Linked Serine Residue (Glycosaminoglycan Attachment Site) [cytoplasm] => Protein-Linked Serine Residue (Glycosaminoglycan Attachment Site) [Golgi]

7. HMR 7432 (HMR_7432)
   Protein-Linked Serine Residue (Glycosaminoglycan Attachment Site) [Golgi] => Protein-Linked Serine Residue (Glycosaminoglycan Attachment Site) [lysosome]

8. HMR 9667 (HMR_9667)
   ((N-Acetyl-D-Glucosaminyl)5-(Alpha-D-Mannosyl)2-Beta-D-Mannosyl-Diacetylchitobiosyl)-L-Asparagine (Protein) [Golgi] => ((N-Acetyl-D-Glucosaminyl)5-(Alpha-D-Mannosyl)2-Beta-D-Mannosyl-Diacetylchitobiosyl)-L-Asparagine (Protein) [cytoplasm]

9. HMR 9669 (HMR_9669)
   Core 5 [Golgi] => Core 5 [cytoplasm]

10. HMR 9670 (HMR_9670)
   Core 7 [Golgi] => Core 7 [cytoplasm]

11. HMR 9671 (HMR_9671)
   Core 8 [Golgi] => Core 8 [cytoplasm]

12. Proton Diffusion, Golgi Apparatus (Htg)
   Proton [Golgi] => Proton [cytoplasm]

13. Phosphate Transport, Golgi Apparatus (PItg)
   Orthophosphate [Golgi] => Orthophosphate [cytoplasm]

14. Sphingomyelin Intracellular Transport (SPHMYLNtg)
   Sphingomyelin [cytoplasm] => Sphingomyelin [Golgi]

15. Cholesterol Efflux (ATP Depedent), Golgi Apparatus (CHSTEROLtg), EC 2.8.2.2
   Adenosine Triphosphate [cytoplasm] + Cholesterol [Golgi] + Water [cytoplasm] => Adenosine Diphosphate [cytoplasm] + Cholesterol [cytoplasm] + Proton [cytoplasm] + Orthophosphate [cytoplasm]
   Genes: ABCA1

16. HMR 1916 (HMR_1916)
   Cholesterol [cytoplasm] => Cholesterol [Golgi]
   Genes: HDLBP or NPC1